Pathway: Acarbose and validamycin biosynthesis - Methanosarcina sp. Kolksee
KEGG pathway mek00525
Organism: Methanosarcina sp. Kolksee (Prokaryotes > Archaea > Methanobacteriota > Methanosarcina)
Genes are placed on KEGG's reference pathway by orthology. The organism may not use every step.
Class: Metabolism > Biosynthesis of other secondary metabolites

Reactions:
* D-Glucose 1-phosphate => dTDP-glucose. dTTP + D-Glucose 1-phosphate <=> Diphosphate + dTDP-glucose (R02328, EC 2.7.7.24). Catalysed by glucose-1-phosphate thymidylyltransferase: MSKOL_0796, MSKOL_1913; UDP-N-acetylglucosamine diphosphorylase / glucose-1-phosphate thymidylyltransferase / UDP-N-acetylgalactosamine diphosphorylase / glucosamine-1-phosphate N-acetyltransferase / galactosamine-1-phosphate N-acetyltransferase: MSKOL_1916.
* dTDP-glucose => dTDP-4-oxo-6-deoxy-D-glucose. dTDP-glucose <=> dTDP-4-oxo-6-deoxy-D-glucose + H2O (R06513, EC 4.2.1.46). Catalysed by dTDP-glucose 4,6-dehydratase: MSKOL_0798, MSKOL_0802.
